Polycyclic aromatic hydrocarbon degradation in Desulfomicrobium baculatum (strain DSM 4028 / VKM B-1378)
Subsystem of Path2Models BMID000000140392, a genome-scale metabolic model of Desulfomicrobium baculatum (strain DSM 4028 / VKM B-1378). It holds 1 reaction.
The model assigns no subsystems; reactions are grouped by the KEGG pathway of their KEGG reaction, so a group may be only a fragment of its pathway. Arrows are two-way because the pipeline did not curate directions.

1. Protocatechuate:oxygen 3,4-oxidoreductase (decyclizing), EC 1.13.11.3
   2 H(+) + 3-carboxy-cis,cis-muconate(3-) ⇌ 3,4-dihydroxybenzoate + dioxygen  (intracellular)